One subsystem of Gut microbiome atlas model msp_0745, a genome-scale metabolic model of Lachnospiraceae bacterium UBA7096 (metagenomic species pangenome msp_0745): 3 reactions.
The model file names no subsystems; reactions are grouped by the subsystem or pathway that their identifiers have in BiGG, VMH, KEGG or MetaCyc, so a group may be only a fragment of its pathway.

1. Benzoyl phosphate phosphohydrolase, EC 3.6.1.7
   H2O + Benzoyl phosphate → Phosphate + 2 H+ + Benzoate  (cytosol)

2. 4-Nitrophenyl phosphate phosphohydrolase, EC 3.1.3.1, 3.1.3.2, 3.1.3.41
   H2O + 4-Nitrophenyl phosphate → Phosphate + H+ + PNP  (cytosol)

3. 3-hydroxy-5-oxohexanoyl-CoA:acetate CoA-transferase, EC 2.8.3.8
   Acetyl-CoA + 3-Hydroxy-5-oxohexanoate ⇌ Acetate + 3-Hydroxy-5-oxohexanoyl-CoA  (cytosol)

Subsystem: Aminobenzoate degradation